RECON4_modified (SysBioChalmers/EnzymeConstrained_humanModels): Pool reactions (part 2 of 2)
Organism: an organism or community that the file does not name
43 reactions and 19 genes.

22. HMR_0556
   0.0005 1-acylglycerol-3P-10,13,16,19-doco + 0.0005 1-acylglycerol-3P-10,13,16-docosa + 0.0005 1-acylglycerol-3P-10-heptade + 0.0005 1-acylglycerol-3P-11,14,17-eico + 0.0005 1-acylglycerol-3P-11,14-eicosa + 0.0005 1-acylglycerol-3P-11-docose + 0.0005 1-acylglycerol-3P-11-eico + 0.0005 1-acylglycerol-3P-12,15,18,21-tetra + 0.0005 1-acylglycerol-3P-13,16,19-doco + 0.0005 1-acylglycerol-3P-13,16-docosa + 0.0005 1-acylglycerol-3P-13-docose + 0.0005 1-acylglycerol-3P-13-eicose + 0.0005 1-acylglycerol-3P-13-octade + 0.0005 1-acylglycerol-3P-15-tetra + 0.0252 1-acylglycerol-3P-4,7,10,13,16,19-doco + 0.0039 1-acylglycerol-3P-4,7,10,13,16-docosa + 0.0109 1-acylglycerol-3P-5,8,11,14,17-eico + 0.0005 1-acylglycerol-3P-5,8,11-eico + 0.0005 1-acylglycerol-3P-5-tetrade + 0.0005 1-acylglycerol-3P-6,9,12,15,18,21-tetra + 0.0005 1-acylglycerol-3P-6,9,12,15,18-tetraco + 0.0026 1-acylglycerol-3P-6,9,12,15-octa + 0.0005 1-acylglycerol-3P-6,9-octa + 0.0056 1-acylglycerol-3P-7,10,13,16,19-docosa + 0.0011 1-acylglycerol-3P-7,10,13,16-docosa + 0.0105 1-acylglycerol-3P-7-hexade + 0.0005 1-acylglycerol-3P-7-octade + 0.0005 1-acylglycerol-3P-7-tetrade + 0.0178 1-acylglycerol-3P-8,11,14,17-eico + 0.0005 1-acylglycerol-3P-8,11-eico + 0.0005 1-acylglycerol-3P-9,12,15,18,21-tetra + 0.0005 1-acylglycerol-3P-9,12,15,18-tetraco + 0.0005 1-acylglycerol-3P-9-eicose + 0.0005 1-acylglycerol-3P-9-heptade + 0.0005 1-acylglycerol-3P-9-octade + 0.0005 1-acylglycerol-3P-9-tetrade + 0.0709 1-acylglycerol-3P-arach + 0.0271 1-acylglycerol-3P-cis-vac + 0.0228 1-acylglycerol-3P-dihomo-gamma + 0.0005 1-acylglycerol-3P-docosa + 0.0005 1-acylglycerol-3P-eico + 0.0036 1-acylglycerol-3P-gamma-lin + 0.0005 1-acylglycerol-3P-heneico + 0.0005 1-acylglycerol-3P-heptade + 0.0005 1-acylglycerol-3P-hexacosa + 0.0005 1-acylglycerol-3P-hexecose + 0.0005 1-acylglycerol-3P-laur + 0.2479 1-acylglycerol-3P-lin + 0.0047 1-acylglycerol-3P-linolen + 0.0054 1-acylglycerol-3P-myrist + 0.0005 1-acylglycerol-3P-nanode + 0.1143 1-acylglycerol-3P-ol + 0.2781 1-acylglycerol-3P-palm + 0.0005 1-acylglycerol-3P-palmn + 0.0005 1-acylglycerol-3P-pentade + 0.1271 1-acylglycerol-3P-stea + 0.0005 1-acylglycerol-3P-tetraco + 0.0005 1-acylglycerol-3P-trico + 0.0005 1-acylglycerol-3P-tridec => 1-acylglycerol-3P-LD-PC pool  (cytosol)

23. HMR_0557
   0.0005 1-acylglycerol-3P-10,13,16,19-doco + 0.0005 1-acylglycerol-3P-10,13,16-docosa + 0.0005 1-acylglycerol-3P-10-heptade + 0.0005 1-acylglycerol-3P-11,14,17-eico + 0.0005 1-acylglycerol-3P-11,14-eicosa + 0.0005 1-acylglycerol-3P-11-docose + 0.0005 1-acylglycerol-3P-11-eico + 0.0005 1-acylglycerol-3P-12,15,18,21-tetra + 0.0005 1-acylglycerol-3P-13,16,19-doco + 0.0005 1-acylglycerol-3P-13,16-docosa + 0.0005 1-acylglycerol-3P-13-docose + 0.0005 1-acylglycerol-3P-13-eicose + 0.0005 1-acylglycerol-3P-13-octade + 0.0005 1-acylglycerol-3P-15-tetra + 0.0459 1-acylglycerol-3P-4,7,10,13,16,19-doco + 0.0052 1-acylglycerol-3P-4,7,10,13,16-docosa + 0.0221 1-acylglycerol-3P-5,8,11,14,17-eico + 0.0005 1-acylglycerol-3P-5,8,11-eico + 0.0005 1-acylglycerol-3P-5-tetrade + 0.0005 1-acylglycerol-3P-6,9,12,15,18,21-tetra + 0.0005 1-acylglycerol-3P-6,9,12,15,18-tetraco + 0.0025 1-acylglycerol-3P-6,9,12,15-octa + 0.0005 1-acylglycerol-3P-6,9-octa + 0.0067 1-acylglycerol-3P-7,10,13,16,19-docosa + 0.0007 1-acylglycerol-3P-7,10,13,16-docosa + 0.0327 1-acylglycerol-3P-7-hexade + 0.0005 1-acylglycerol-3P-7-octade + 0.0005 1-acylglycerol-3P-7-tetrade + 0.0163 1-acylglycerol-3P-8,11,14,17-eico + 0.0005 1-acylglycerol-3P-8,11-eico + 0.0005 1-acylglycerol-3P-9,12,15,18,21-tetra + 0.0005 1-acylglycerol-3P-9,12,15,18-tetraco + 0.0005 1-acylglycerol-3P-9-eicose + 0.0005 1-acylglycerol-3P-9-heptade + 0.0005 1-acylglycerol-3P-9-octade + 0.0005 1-acylglycerol-3P-9-tetrade + 0.2125 1-acylglycerol-3P-arach + 0.0285 1-acylglycerol-3P-cis-vac + 0.0411 1-acylglycerol-3P-dihomo-gamma + 0.0005 1-acylglycerol-3P-docosa + 0.0005 1-acylglycerol-3P-eico + 0.0011 1-acylglycerol-3P-gamma-lin + 0.0005 1-acylglycerol-3P-heneico + 0.0005 1-acylglycerol-3P-heptade + 0.0005 1-acylglycerol-3P-hexacosa + 0.0005 1-acylglycerol-3P-hexecose + 0.0005 1-acylglycerol-3P-laur + 0.1312 1-acylglycerol-3P-lin + 0.0166 1-acylglycerol-3P-linolen + 0.0319 1-acylglycerol-3P-myrist + 0.0005 1-acylglycerol-3P-nanode + 0.0619 1-acylglycerol-3P-ol + 0.1243 1-acylglycerol-3P-palm + 0.0005 1-acylglycerol-3P-palmn + 0.0005 1-acylglycerol-3P-pentade + 0.1983 1-acylglycerol-3P-stea + 0.0005 1-acylglycerol-3P-tetraco + 0.0005 1-acylglycerol-3P-trico + 0.0005 1-acylglycerol-3P-tridec => 1-acylglycerol-3P-LD-PE pool  (cytosol)

24. HMR_0558
   0.0005 1-acylglycerol-3P-10,13,16,19-doco + 0.0005 1-acylglycerol-3P-10,13,16-docosa + 0.0005 1-acylglycerol-3P-10-heptade + 0.0005 1-acylglycerol-3P-11,14,17-eico + 0.0005 1-acylglycerol-3P-11,14-eicosa + 0.0005 1-acylglycerol-3P-11-docose + 0.0005 1-acylglycerol-3P-11-eico + 0.0005 1-acylglycerol-3P-12,15,18,21-tetra + 0.0005 1-acylglycerol-3P-13,16,19-doco + 0.0005 1-acylglycerol-3P-13,16-docosa + 0.0005 1-acylglycerol-3P-13-docose + 0.0005 1-acylglycerol-3P-13-eicose + 0.0005 1-acylglycerol-3P-13-octade + 0.0005 1-acylglycerol-3P-15-tetra + 0.0931 1-acylglycerol-3P-4,7,10,13,16,19-doco + 0.0055 1-acylglycerol-3P-4,7,10,13,16-docosa + 0.0286 1-acylglycerol-3P-5,8,11,14,17-eico + 0.0005 1-acylglycerol-3P-5,8,11-eico + 0.0005 1-acylglycerol-3P-5-tetrade + 0.0005 1-acylglycerol-3P-6,9,12,15,18,21-tetra + 0.0005 1-acylglycerol-3P-6,9,12,15,18-tetraco + 0.0025 1-acylglycerol-3P-6,9,12,15-octa + 0.0005 1-acylglycerol-3P-6,9-octa + 0.0329 1-acylglycerol-3P-7,10,13,16,19-docosa + 0.0043 1-acylglycerol-3P-7,10,13,16-docosa + 0.0058 1-acylglycerol-3P-7-hexade + 0.0005 1-acylglycerol-3P-7-octade + 0.0005 1-acylglycerol-3P-7-tetrade + 0.0174 1-acylglycerol-3P-8,11,14,17-eico + 0.0005 1-acylglycerol-3P-8,11-eico + 0.0005 1-acylglycerol-3P-9,12,15,18,21-tetra + 0.0005 1-acylglycerol-3P-9,12,15,18-tetraco + 0.0005 1-acylglycerol-3P-9-eicose + 0.0005 1-acylglycerol-3P-9-heptade + 0.0005 1-acylglycerol-3P-9-octade + 0.0005 1-acylglycerol-3P-9-tetrade + 0.2005 1-acylglycerol-3P-arach + 0.0131 1-acylglycerol-3P-cis-vac + 0.0089 1-acylglycerol-3P-dihomo-gamma + 0.0005 1-acylglycerol-3P-docosa + 0.0005 1-acylglycerol-3P-eico + 0.0011 1-acylglycerol-3P-gamma-lin + 0.0005 1-acylglycerol-3P-heneico + 0.0005 1-acylglycerol-3P-heptade + 0.0005 1-acylglycerol-3P-hexacosa + 0.0005 1-acylglycerol-3P-hexecose + 0.0005 1-acylglycerol-3P-laur + 0.0177 1-acylglycerol-3P-lin + 0.0035 1-acylglycerol-3P-linolen + 0.0055 1-acylglycerol-3P-myrist + 0.0005 1-acylglycerol-3P-nanode + 0.0323 1-acylglycerol-3P-ol + 0.0337 1-acylglycerol-3P-palm + 0.0005 1-acylglycerol-3P-palmn + 0.0005 1-acylglycerol-3P-pentade + 0.4731 1-acylglycerol-3P-stea + 0.0005 1-acylglycerol-3P-tetraco + 0.0005 1-acylglycerol-3P-trico + 0.0005 1-acylglycerol-3P-tridec => 1-acylglycerol-3P-LD-PS pool  (cytosol)

25. HMR_0559
   0.0005 1-acylglycerol-3P-10,13,16,19-doco + 0.0005 1-acylglycerol-3P-10,13,16-docosa + 0.0005 1-acylglycerol-3P-10-heptade + 0.0005 1-acylglycerol-3P-11,14,17-eico + 0.0005 1-acylglycerol-3P-11,14-eicosa + 0.0005 1-acylglycerol-3P-11-docose + 0.0005 1-acylglycerol-3P-11-eico + 0.0005 1-acylglycerol-3P-12,15,18,21-tetra + 0.0005 1-acylglycerol-3P-13,16,19-doco + 0.0005 1-acylglycerol-3P-13,16-docosa + 0.0005 1-acylglycerol-3P-13-docose + 0.0005 1-acylglycerol-3P-13-eicose + 0.0005 1-acylglycerol-3P-13-octade + 0.0005 1-acylglycerol-3P-15-tetra + 0.0269 1-acylglycerol-3P-4,7,10,13,16,19-doco + 0.0124 1-acylglycerol-3P-4,7,10,13,16-docosa + 0.0043 1-acylglycerol-3P-5,8,11,14,17-eico + 0.0005 1-acylglycerol-3P-5,8,11-eico + 0.0005 1-acylglycerol-3P-5-tetrade + 0.0005 1-acylglycerol-3P-6,9,12,15,18,21-tetra + 0.0005 1-acylglycerol-3P-6,9,12,15,18-tetraco + 0.0027 1-acylglycerol-3P-6,9,12,15-octa + 0.0005 1-acylglycerol-3P-6,9-octa + 0.0101 1-acylglycerol-3P-7,10,13,16,19-docosa + 0.0031 1-acylglycerol-3P-7,10,13,16-docosa + 0.0053 1-acylglycerol-3P-7-hexade + 0.0005 1-acylglycerol-3P-7-octade + 0.0005 1-acylglycerol-3P-7-tetrade + 0.0179 1-acylglycerol-3P-8,11,14,17-eico + 0.0005 1-acylglycerol-3P-8,11-eico + 0.0005 1-acylglycerol-3P-9,12,15,18,21-tetra + 0.0005 1-acylglycerol-3P-9,12,15,18-tetraco + 0.0005 1-acylglycerol-3P-9-eicose + 0.0005 1-acylglycerol-3P-9-heptade + 0.0005 1-acylglycerol-3P-9-octade + 0.0005 1-acylglycerol-3P-9-tetrade + 0.2118 1-acylglycerol-3P-arach + 0.0266 1-acylglycerol-3P-cis-vac + 0.0228 1-acylglycerol-3P-dihomo-gamma + 0.0005 1-acylglycerol-3P-docosa + 0.0005 1-acylglycerol-3P-eico + 0.0012 1-acylglycerol-3P-gamma-lin + 0.0005 1-acylglycerol-3P-heneico + 0.0005 1-acylglycerol-3P-heptade + 0.0005 1-acylglycerol-3P-hexacosa + 0.0005 1-acylglycerol-3P-hexecose + 0.0005 1-acylglycerol-3P-laur + 0.0678 1-acylglycerol-3P-lin + 0.0019 1-acylglycerol-3P-linolen + 0.0056 1-acylglycerol-3P-myrist + 0.0005 1-acylglycerol-3P-nanode + 0.136 1-acylglycerol-3P-ol + 0.0678 1-acylglycerol-3P-palm + 0.0005 1-acylglycerol-3P-palmn + 0.0005 1-acylglycerol-3P-pentade + 0.3553 1-acylglycerol-3P-stea + 0.0005 1-acylglycerol-3P-tetraco + 0.0005 1-acylglycerol-3P-trico + 0.0005 1-acylglycerol-3P-tridec => 1-acylglycerol-3P-LD-PI pool  (cytosol)

26. HMR_0560
   0.002 1-acylglycerol-3P-10,13,16,19-doco + 0.002 1-acylglycerol-3P-10,13,16-docosa + 0.002 1-acylglycerol-3P-10-heptade + 0.002 1-acylglycerol-3P-11,14,17-eico + 0.002 1-acylglycerol-3P-11,14-eicosa + 0.002 1-acylglycerol-3P-11-docose + 0.002 1-acylglycerol-3P-11-eico + 0.002 1-acylglycerol-3P-12,15,18,21-tetra + 0.002 1-acylglycerol-3P-13,16,19-doco + 0.002 1-acylglycerol-3P-13,16-docosa + 0.002 1-acylglycerol-3P-13-docose + 0.002 1-acylglycerol-3P-13-eicose + 0.002 1-acylglycerol-3P-13-octade + 0.002 1-acylglycerol-3P-15-tetra + 0.003 1-acylglycerol-3P-4,7,10,13,16,19-doco + 0.002 1-acylglycerol-3P-4,7,10,13,16-docosa + 0.0068 1-acylglycerol-3P-5,8,11,14,17-eico + 0.002 1-acylglycerol-3P-5,8,11-eico + 0.002 1-acylglycerol-3P-5-tetrade + 0.002 1-acylglycerol-3P-6,9,12,15,18,21-tetra + 0.002 1-acylglycerol-3P-6,9,12,15,18-tetraco + 0.002 1-acylglycerol-3P-6,9,12,15-octa + 0.002 1-acylglycerol-3P-6,9-octa + 0.002 1-acylglycerol-3P-7,10,13,16,19-docosa + 0.002 1-acylglycerol-3P-7,10,13,16-docosa + 0.0358 1-acylglycerol-3P-7-hexade + 0.002 1-acylglycerol-3P-7-octade + 0.002 1-acylglycerol-3P-7-tetrade + 0.002 1-acylglycerol-3P-8,11,14,17-eico + 0.002 1-acylglycerol-3P-8,11-eico + 0.002 1-acylglycerol-3P-9,12,15,18,21-tetra + 0.002 1-acylglycerol-3P-9,12,15,18-tetraco + 0.002 1-acylglycerol-3P-9-eicose + 0.002 1-acylglycerol-3P-9-heptade + 0.002 1-acylglycerol-3P-9-octade + 0.002 1-acylglycerol-3P-9-tetrade + 0.0136 1-acylglycerol-3P-arach + 0.0453 1-acylglycerol-3P-cis-vac + 0.002 1-acylglycerol-3P-dihomo-gamma + 0.002 1-acylglycerol-3P-docosa + 0.002 1-acylglycerol-3P-eico + 0.002 1-acylglycerol-3P-gamma-lin + 0.002 1-acylglycerol-3P-heneico + 0.002 1-acylglycerol-3P-heptade + 0.002 1-acylglycerol-3P-hexacosa + 0.002 1-acylglycerol-3P-hexecose + 0.002 1-acylglycerol-3P-laur + 0.025 1-acylglycerol-3P-lin + 0.0075 1-acylglycerol-3P-linolen + 0.011 1-acylglycerol-3P-myrist + 0.002 1-acylglycerol-3P-nanode + 0.061 1-acylglycerol-3P-ol + 0.557 1-acylglycerol-3P-palm + 0.002 1-acylglycerol-3P-palmn + 0.002 1-acylglycerol-3P-pentade + 0.138 1-acylglycerol-3P-stea + 0.002 1-acylglycerol-3P-tetraco + 0.002 1-acylglycerol-3P-trico + 0.002 1-acylglycerol-3P-tridec => 1-acylglycerol-3P-LD-SM pool  (cytosol)

27. HMR_0561
   0.0001 1-acylglycerol-3P-10,13,16,19-doco + 0.0001 1-acylglycerol-3P-10,13,16-docosa + 0.0001 1-acylglycerol-3P-10-heptade + 0.0001 1-acylglycerol-3P-11,14,17-eico + 0.0001 1-acylglycerol-3P-11,14-eicosa + 0.0001 1-acylglycerol-3P-11-docose + 0.0001 1-acylglycerol-3P-11-eico + 0.0001 1-acylglycerol-3P-12,15,18,21-tetra + 0.0001 1-acylglycerol-3P-13,16,19-doco + 0.0001 1-acylglycerol-3P-13,16-docosa + 0.0001 1-acylglycerol-3P-13-docose + 0.0001 1-acylglycerol-3P-13-eicose + 0.0001 1-acylglycerol-3P-13-octade + 0.0001 1-acylglycerol-3P-15-tetra + 0.0081 1-acylglycerol-3P-4,7,10,13,16,19-doco + 0.0016 1-acylglycerol-3P-4,7,10,13,16-docosa + 0.0003 1-acylglycerol-3P-5,8,11,14,17-eico + 0.0001 1-acylglycerol-3P-5,8,11-eico + 0.0001 1-acylglycerol-3P-5-tetrade + 0.0001 1-acylglycerol-3P-6,9,12,15,18,21-tetra + 0.0001 1-acylglycerol-3P-6,9,12,15,18-tetraco + 0.0025 1-acylglycerol-3P-6,9,12,15-octa + 0.0001 1-acylglycerol-3P-6,9-octa + 0.0018 1-acylglycerol-3P-7,10,13,16,19-docosa + 0.0032 1-acylglycerol-3P-7,10,13,16-docosa + 0.0229 1-acylglycerol-3P-7-hexade + 0.0001 1-acylglycerol-3P-7-octade + 0.0001 1-acylglycerol-3P-7-tetrade + 0.0001 1-acylglycerol-3P-8,11,14,17-eico + 0.0001 1-acylglycerol-3P-8,11-eico + 0.0001 1-acylglycerol-3P-9,12,15,18,21-tetra + 0.0001 1-acylglycerol-3P-9,12,15,18-tetraco + 0.0001 1-acylglycerol-3P-9-eicose + 0.0001 1-acylglycerol-3P-9-heptade + 0.0001 1-acylglycerol-3P-9-octade + 0.0001 1-acylglycerol-3P-9-tetrade + 0.0521 1-acylglycerol-3P-arach + 0.0217 1-acylglycerol-3P-cis-vac + 0.0023 1-acylglycerol-3P-dihomo-gamma + 0.0001 1-acylglycerol-3P-docosa + 0.0001 1-acylglycerol-3P-eico + 0.003 1-acylglycerol-3P-gamma-lin + 0.0001 1-acylglycerol-3P-heneico + 0.0001 1-acylglycerol-3P-heptade + 0.0001 1-acylglycerol-3P-hexacosa + 0.0001 1-acylglycerol-3P-hexecose + 0.0001 1-acylglycerol-3P-laur + 0.281 1-acylglycerol-3P-lin + 0.0119 1-acylglycerol-3P-linolen + 0.0024 1-acylglycerol-3P-myrist + 0.0001 1-acylglycerol-3P-nanode + 0.4226 1-acylglycerol-3P-ol + 0.12 1-acylglycerol-3P-palm + 0.0001 1-acylglycerol-3P-palmn + 0.0001 1-acylglycerol-3P-pentade + 0.0384 1-acylglycerol-3P-stea + 0.0001 1-acylglycerol-3P-tetraco + 0.0001 1-acylglycerol-3P-trico + 0.0001 1-acylglycerol-3P-tridec => 1-acylglycerol-3P-bile-PC pool  (cytosol)

28. HMR_0686
   fatty acid-LD-TG2 pool => 0.0001 (10Z)-heptadecenoic acid + 0.0001 (11Z,14Z)-eicosadienoic acid + 0.0001 (11Z,14Z,17Z)-eicosatrienoic acid + 0.0001 (13Z)-eicosenoic acid + 0.0001 (13Z)-octadecenoic acid + 0.0001 (13Z,16Z)-docosadienoic acid + 0.0016 (4Z,7Z,10Z,13Z,16Z)-DPA + 0.0001 (6Z,9Z)-octadecadienoic acid + 0.0001 (6Z,9Z,12Z,15Z,18Z)-TPA + 0.0001 (6Z,9Z,12Z,15Z,18Z,21Z)-THA + 0.0001 (7Z)-octadecenoic acid + 0.0001 (7Z)-tetradecenoic acid + 0.0001 (9E)-tetradecenoic acid + 0.0001 (9Z,12Z,15Z,18Z)-TTA + 0.0001 (9Z,12Z,15Z,18Z,21Z)-TPA + 0.0001 10,13,16,19-docosatetraenoic acid + 0.0001 10,13,16-docosatriynoic acid + 0.0001 12,15,18,21-tetracosatetraenoic acid + 0.0001 13,16,19-docosatrienoic acid + 0.0001 7-palmitoleic acid + 0.0001 8,11-eicosadienoic acid + 0.0001 9-eicosenoic acid + 0.0001 9-heptadecylenic acid + 0.0032 adrenic acid + 0.0521 arachidonate + 0.0001 behenic acid + 0.0001 cerotic acid + 0.0001 cis-cetoleic acid + 0.0001 cis-erucic acid + 0.0001 cis-gondoic acid + 0.0217 cis-vaccenic acid + 0.0081 DHA + 0.0023 dihomo-gamma-linolenate + 0.0018 DPA + 0.0001 eicosanoate + 0.0001 elaidate + 0.0003 EPA + 0.003 gamma-linolenate + 0.0001 henicosanoic acid + 0.0001 lauric acid + 0.0001 lignocerate + 0.281 linoleate + 0.0119 linolenate + 0.0001 margaric acid + 0.0001 mead acid + 0.0024 myristic acid + 0.0001 nervonic acid + 0.0001 nonadecylic acid + 0.4226 oleate + 0.0001 omega-3-arachidonic acid + 0.12 palmitate + 0.0229 palmitolate + 0.0001 pentadecylic acid + 0.0001 physeteric acid + 0.0384 stearate + 0.0025 stearidonic acid + 0.0001 tricosanoic acid + 0.0001 tridecylic acid + 0.0001 ximenic acid  (cytosol)

29. HMR_0687
   fatty acid-LD-TG3 pool => 0.0001 (10Z)-heptadecenoic acid + 0.0001 (11Z,14Z)-eicosadienoic acid + 0.0001 (11Z,14Z,17Z)-eicosatrienoic acid + 0.0001 (13Z)-eicosenoic acid + 0.0001 (13Z)-octadecenoic acid + 0.0001 (13Z,16Z)-docosadienoic acid + 0.0011 (4Z,7Z,10Z,13Z,16Z)-DPA + 0.0001 (6Z,9Z)-octadecadienoic acid + 0.0001 (6Z,9Z,12Z,15Z,18Z)-TPA + 0.0001 (6Z,9Z,12Z,15Z,18Z,21Z)-THA + 0.0001 (7Z)-octadecenoic acid + 0.0001 (7Z)-tetradecenoic acid + 0.0001 (9E)-tetradecenoic acid + 0.0001 (9Z,12Z,15Z,18Z)-TTA + 0.0001 (9Z,12Z,15Z,18Z,21Z)-TPA + 0.0001 10,13,16,19-docosatetraenoic acid + 0.0001 10,13,16-docosatriynoic acid + 0.0001 12,15,18,21-tetracosatetraenoic acid + 0.0001 13,16,19-docosatrienoic acid + 0.0001 7-palmitoleic acid + 0.0001 8,11-eicosadienoic acid + 0.0001 9-eicosenoic acid + 0.0001 9-heptadecylenic acid + 0.0022 adrenic acid + 0.0264 arachidonate + 0.0001 behenic acid + 0.0001 cerotic acid + 0.0001 cis-cetoleic acid + 0.0001 cis-erucic acid + 0.0001 cis-gondoic acid + 0.0194 cis-vaccenic acid + 0.0221 DHA + 0.0141 dihomo-gamma-linolenate + 0.0038 DPA + 0.0001 eicosanoate + 0.0001 elaidate + 0.0035 EPA + 0.0081 gamma-linolenate + 0.0001 henicosanoic acid + 0.0001 lauric acid + 0.0001 lignocerate + 0.278 linoleate + 0.0023 linolenate + 0.0001 margaric acid + 0.0001 mead acid + 0.003 myristic acid + 0.0001 nervonic acid + 0.0001 nonadecylic acid + 0.4519 oleate + 0.0001 omega-3-arachidonic acid + 0.0849 palmitate + 0.014 palmitolate + 0.0001 pentadecylic acid + 0.0001 physeteric acid + 0.0584 stearate + 0.0026 stearidonic acid + 0.0001 tricosanoic acid + 0.0001 tridecylic acid + 0.0001 ximenic acid  (cytosol)

30. HMR_0689
   fatty acid-LD-PE pool => 0.0005 (10Z)-heptadecenoic acid + 0.0005 (11Z,14Z)-eicosadienoic acid + 0.0005 (11Z,14Z,17Z)-eicosatrienoic acid + 0.0005 (13Z)-eicosenoic acid + 0.0005 (13Z)-octadecenoic acid + 0.0005 (13Z,16Z)-docosadienoic acid + 0.0052 (4Z,7Z,10Z,13Z,16Z)-DPA + 0.0005 (6Z,9Z)-octadecadienoic acid + 0.0005 (6Z,9Z,12Z,15Z,18Z)-TPA + 0.0005 (6Z,9Z,12Z,15Z,18Z,21Z)-THA + 0.0005 (7Z)-octadecenoic acid + 0.0005 (7Z)-tetradecenoic acid + 0.0005 (9E)-tetradecenoic acid + 0.0005 (9Z,12Z,15Z,18Z)-TTA + 0.0005 (9Z,12Z,15Z,18Z,21Z)-TPA + 0.0005 10,13,16,19-docosatetraenoic acid + 0.0005 10,13,16-docosatriynoic acid + 0.0005 12,15,18,21-tetracosatetraenoic acid + 0.0005 13,16,19-docosatrienoic acid + 0.0005 7-palmitoleic acid + 0.0005 8,11-eicosadienoic acid + 0.0005 9-eicosenoic acid + 0.0005 9-heptadecylenic acid + 0.0007 adrenic acid + 0.2125 arachidonate + 0.0005 behenic acid + 0.0005 cerotic acid + 0.0005 cis-cetoleic acid + 0.0005 cis-erucic acid + 0.0005 cis-gondoic acid + 0.0285 cis-vaccenic acid + 0.0459 DHA + 0.0411 dihomo-gamma-linolenate + 0.0067 DPA + 0.0005 eicosanoate + 0.0005 elaidate + 0.0221 EPA + 0.0011 gamma-linolenate + 0.0005 henicosanoic acid + 0.0005 lauric acid + 0.0005 lignocerate + 0.1312 linoleate + 0.0166 linolenate + 0.0005 margaric acid + 0.0005 mead acid + 0.0319 myristic acid + 0.0005 nervonic acid + 0.0005 nonadecylic acid + 0.0619 oleate + 0.0163 omega-3-arachidonic acid + 0.1243 palmitate + 0.0327 palmitolate + 0.0005 pentadecylic acid + 0.0005 physeteric acid + 0.1983 stearate + 0.0025 stearidonic acid + 0.0005 tricosanoic acid + 0.0005 tridecylic acid + 0.0005 ximenic acid  (cytosol)

31. HMR_0690
   fatty acid-LD-PS pool => 0.0005 (10Z)-heptadecenoic acid + 0.0005 (11Z,14Z)-eicosadienoic acid + 0.0005 (11Z,14Z,17Z)-eicosatrienoic acid + 0.0005 (13Z)-eicosenoic acid + 0.0005 (13Z)-octadecenoic acid + 0.0005 (13Z,16Z)-docosadienoic acid + 0.0055 (4Z,7Z,10Z,13Z,16Z)-DPA + 0.0005 (6Z,9Z)-octadecadienoic acid + 0.0005 (6Z,9Z,12Z,15Z,18Z)-TPA + 0.0005 (6Z,9Z,12Z,15Z,18Z,21Z)-THA + 0.0005 (7Z)-octadecenoic acid + 0.0005 (7Z)-tetradecenoic acid + 0.0005 (9E)-tetradecenoic acid + 0.0005 (9Z,12Z,15Z,18Z)-TTA + 0.0005 (9Z,12Z,15Z,18Z,21Z)-TPA + 0.0005 10,13,16,19-docosatetraenoic acid + 0.0005 10,13,16-docosatriynoic acid + 0.0005 12,15,18,21-tetracosatetraenoic acid + 0.0005 13,16,19-docosatrienoic acid + 0.0005 7-palmitoleic acid + 0.0005 8,11-eicosadienoic acid + 0.0005 9-eicosenoic acid + 0.0005 9-heptadecylenic acid + 0.0043 adrenic acid + 0.2005 arachidonate + 0.0005 behenic acid + 0.0005 cerotic acid + 0.0005 cis-cetoleic acid + 0.0005 cis-erucic acid + 0.0005 cis-gondoic acid + 0.0131 cis-vaccenic acid + 0.0931 DHA + 0.0089 dihomo-gamma-linolenate + 0.0329 DPA + 0.0005 eicosanoate + 0.0005 elaidate + 0.0286 EPA + 0.0011 gamma-linolenate + 0.0005 henicosanoic acid + 0.0005 lauric acid + 0.0005 lignocerate + 0.0177 linoleate + 0.0035 linolenate + 0.0005 margaric acid + 0.0005 mead acid + 0.0055 myristic acid + 0.0005 nervonic acid + 0.0005 nonadecylic acid + 0.0323 oleate + 0.0174 omega-3-arachidonic acid + 0.0337 palmitate + 0.0058 palmitolate + 0.0005 pentadecylic acid + 0.0005 physeteric acid + 0.4731 stearate + 0.0025 stearidonic acid + 0.0005 tricosanoic acid + 0.0005 tridecylic acid + 0.0005 ximenic acid  (cytosol)

32. HMR_0691
   fatty acid-LD-PI pool => 0.0005 (10Z)-heptadecenoic acid + 0.0005 (11Z,14Z)-eicosadienoic acid + 0.0005 (11Z,14Z,17Z)-eicosatrienoic acid + 0.0005 (13Z)-eicosenoic acid + 0.0005 (13Z)-octadecenoic acid + 0.0005 (13Z,16Z)-docosadienoic acid + 0.0124 (4Z,7Z,10Z,13Z,16Z)-DPA + 0.0005 (6Z,9Z)-octadecadienoic acid + 0.0005 (6Z,9Z,12Z,15Z,18Z)-TPA + 0.0005 (6Z,9Z,12Z,15Z,18Z,21Z)-THA + 0.0005 (7Z)-octadecenoic acid + 0.0005 (7Z)-tetradecenoic acid + 0.0005 (9E)-tetradecenoic acid + 0.0005 (9Z,12Z,15Z,18Z)-TTA + 0.0005 (9Z,12Z,15Z,18Z,21Z)-TPA + 0.0005 10,13,16,19-docosatetraenoic acid + 0.0005 10,13,16-docosatriynoic acid + 0.0005 12,15,18,21-tetracosatetraenoic acid + 0.0005 13,16,19-docosatrienoic acid + 0.0005 7-palmitoleic acid + 0.0005 8,11-eicosadienoic acid + 0.0005 9-eicosenoic acid + 0.0005 9-heptadecylenic acid + 0.0031 adrenic acid + 0.2118 arachidonate + 0.0005 behenic acid + 0.0005 cerotic acid + 0.0005 cis-cetoleic acid + 0.0005 cis-erucic acid + 0.0005 cis-gondoic acid + 0.0266 cis-vaccenic acid + 0.0269 DHA + 0.0228 dihomo-gamma-linolenate + 0.0101 DPA + 0.0005 eicosanoate + 0.0005 elaidate + 0.0043 EPA + 0.0012 gamma-linolenate + 0.0005 henicosanoic acid + 0.0005 lauric acid + 0.0005 lignocerate + 0.0678 linoleate + 0.0019 linolenate + 0.0005 margaric acid + 0.0005 mead acid + 0.0056 myristic acid + 0.0005 nervonic acid + 0.0005 nonadecylic acid + 0.136 oleate + 0.0179 omega-3-arachidonic acid + 0.0678 palmitate + 0.0053 palmitolate + 0.0005 pentadecylic acid + 0.0005 physeteric acid + 0.3553 stearate + 0.0027 stearidonic acid + 0.0005 tricosanoic acid + 0.0005 tridecylic acid + 0.0005 ximenic acid  (cytosol)

33. HMR_1185
   4(R)-hydroxy-dodec-(6Z)-enoate + CoA => (2E)-dodecenoyl-CoA + 2 H+ + O2  (mitochondria)

34. HMR_1227
   4(S)-hydroxy-dodec-(6Z)-enoate + CoA => (2E)-dodecenoyl-CoA + 2 H+ + O2  (mitochondria)

35. HMR_5233
   HDL remnant => 2 apoA1 + 20 cholesterol + 160 cholesterol-ester pool + 90 PC-LD pool + 25 PE-LD pool + 30 PS-LD pool + 75 SM pool  (lysosome)

36. HMR_5234
   2 apoA1 + 20 cholesterol + 160 cholesterol-ester pool + 90 PC-LD pool + 25 PE-LD pool + 30 PS-LD pool + 75 SM pool => HDL  (endoplasmic reticulum)

37. HMR_5238
   LDL remnant => 25 2-lysolecithin pool + apoB100 + 110 CDP-diacylglycerol-LD-PI pool + 680 cholesterol + 1515 cholesterol-ester pool + 425 PC-LD pool + 30 PE-LD pool + 160 SM pool  (lysosome)

38. HMR_5239
   25 2-lysolecithin pool + apoB100 + 110 CDP-diacylglycerol-LD-PI pool + 680 cholesterol + 1515 cholesterol-ester pool + 425 PC-LD pool + 30 PE-LD pool + 160 SM pool => LDL  (endoplasmic reticulum)

39. HMR_5243
   VLDL remnant => 165 2-lysolecithin pool + apoB100 + 7 apoE + 500 cholesterol + 1645 cholesterol-ester pool + 2165 PC-LD pool + 185 PE-LD pool + PI pool + 755 SM pool  (lysosome)

40. HMR_5244
   165 2-lysolecithin pool + apoB100 + 7 apoE + 500 cholesterol + 1645 cholesterol-ester pool + 2165 PC-LD pool + 185 PE-LD pool + PI pool + 755 SM pool + 10385 TAG-LD pool => VLDL  (endoplasmic reticulum)

41. HMR_5247
   chylomicron remnant [lysosome] => 2-lysolecithin pool [lysosome] + apoB48 [lysosome] + apoE [lysosome] + 2 cholesterol [lysosome] + 3 cholesterol-ester pool [lysosome] + PC-LD pool [lysosome] + PE-LD pool [lysosome] + PI pool [lysosome] + PS-LD pool [lysosome] + SM pool [cytosol] + 90 TAG-LD pool [lysosome]

42. HMR_5257
   fatty acid-LD-PC pool => 0.0005 (10Z)-heptadecenoic acid + 0.0005 (11Z,14Z)-eicosadienoic acid + 0.0005 (11Z,14Z,17Z)-eicosatrienoic acid + 0.0005 (13Z)-eicosenoic acid + 0.0005 (13Z)-octadecenoic acid + 0.0005 (13Z,16Z)-docosadienoic acid + 0.0039 (4Z,7Z,10Z,13Z,16Z)-DPA + 0.0005 (6Z,9Z)-octadecadienoic acid + 0.0005 (6Z,9Z,12Z,15Z,18Z)-TPA + 0.0005 (6Z,9Z,12Z,15Z,18Z,21Z)-THA + 0.0005 (7Z)-octadecenoic acid + 0.0005 (7Z)-tetradecenoic acid + 0.0005 (9E)-tetradecenoic acid + 0.0005 (9Z,12Z,15Z,18Z)-TTA + 0.0005 (9Z,12Z,15Z,18Z,21Z)-TPA + 0.0005 10,13,16,19-docosatetraenoic acid + 0.0005 10,13,16-docosatriynoic acid + 0.0005 12,15,18,21-tetracosatetraenoic acid + 0.0005 13,16,19-docosatrienoic acid + 0.0005 7-palmitoleic acid + 0.0005 8,11-eicosadienoic acid + 0.0005 9-eicosenoic acid + 0.0005 9-heptadecylenic acid + 0.0011 adrenic acid + 0.0709 arachidonate + 0.0005 behenic acid + 0.0005 cerotic acid + 0.0005 cis-cetoleic acid + 0.0005 cis-erucic acid + 0.0005 cis-gondoic acid + 0.0271 cis-vaccenic acid + 0.0252 DHA + 0.0228 dihomo-gamma-linolenate + 0.0056 DPA + 0.0005 eicosanoate + 0.0005 elaidate + 0.0109 EPA + 0.0036 gamma-linolenate + 0.0005 henicosanoic acid + 0.0005 lauric acid + 0.0005 lignocerate + 0.2479 linoleate + 0.0047 linolenate + 0.0005 margaric acid + 0.0005 mead acid + 0.0054 myristic acid + 0.0005 nervonic acid + 0.0005 nonadecylic acid + 0.1143 oleate + 0.0178 omega-3-arachidonic acid + 0.2781 palmitate + 0.0105 palmitolate + 0.0005 pentadecylic acid + 0.0005 physeteric acid + 0.1271 stearate + 0.0026 stearidonic acid + 0.0005 tricosanoic acid + 0.0005 tridecylic acid + 0.0005 ximenic acid  (endoplasmic reticulum)

43. HMR_9022
   TAG-extraction => 0.5 TAG-chylomicron pool + 0.5 TAG-VLDL pool  (extracellular)